iHsaEC21_CLEAN_with_HMPV_VBOF (MSBIDynamics/HMPV-Host-VBOF): aspirin triggered resolvin D biosynthesis
Organism: an organism or community that the file does not name
6 reactions and 7 genes.
The model file names no subsystems; reactions are grouped by the subsystem or pathway that their identifiers have in BiGG, VMH, KEGG or MetaCyc, so a group may be only a fragment of its pathway.

- a [glycerolipid]-(4Z,7Z,10Z,13Z,16Z,19Z)-docosahexaenoate + H2O ⇌ (4Z,7Z,10Z,13Z,16Z,19Z)-docosahexaenoate + a glycerolipid + H+ in the CCO-CYTOSOL. RXN-16138 (EC 3.1.1.4), encoded by HS17690 or HS17140 or HS13847 or OC90 or PLA2G2A.
- (4Z,7Z,10Z,13Z,16Z,19Z)-docosahexaenoate + a reduced unknown electron carrier + oxygen ⇌ an oxidized unknown electron carrier + (17R)-hydroxydocosahexaenoate + H2O in the CCO-CYTOSOL. RXN66-498 (EC 1.13.11.-), encoded by PTGS2.
- (17R)-hydroxydocosahexaenoate + oxygen ⇌ (4S,17R)-17-hydroxy-4-hydroperoxydocosahexaenoate in the CCO-CYTOSOL. RXN66-503 (EC 1.13.11.34), encoded by ALOX5.
- (4S,17R)-17-hydroxy-4-hydroperoxydocosahexaenoate ⇌ 4,5-epoxy-17R-hydroxy-docosahexaenoate + H2O in the CCO-CYTOSOL. RXN66-504 (EC 1.13.11.34), encoded by ALOX5.
- (17R)-hydroxydocosahexaenoate + oxygen ⇌ (7S,17R)-17-hydroxy-7-hydroperoxydocosahexaenoate in the CCO-CYTOSOL. RXN66-499 (EC 1.13.11.34), encoded by ALOX5.
- (7S,17R)-17-hydroxy-7-hydroperoxydocosahexaenoate ⇌ 7(8)-epoxy-17R-hydroxy-docosahexaenoate + H2O in the CCO-CYTOSOL. RXN66-500 (EC 1.13.11.34), encoded by ALOX5.